Metabolism of xenobiotics by cytochrome P450 in Macaca mulatta
Subsystem of Path2Models BMID000000140466, a genome-scale metabolic model of Macaca mulatta. It holds 70 reactions and 67 genes.
The model assigns no subsystems; reactions are grouped by the KEGG pathway of their KEGG reaction, so a group may be only a fragment of its pathway. Arrows are two-way because the pipeline did not curate directions.

1. 2-bromoacetaldehyde:glutathione S-(formylmethyl)transferase (MNXR60365_i), EC 2.5.1.18
   H(+) + bromide + S-(Formylmethyl)glutathione ⇌ glutathione + 2-Bromoacetaldehyde  (intracellular)
   Genes: GSTM5 or MGST3 or MGST2 or LOC699679 or GSTM4 or GSTM2 or GSTM1 or GSTT2B or GSTM3 or GSTT1 or MGST1 or GSTK1 or LOC706634 or GSTA2 or GSTA1 or LOC709417 or GSTA3 or GSTA4 or LOC711229 or GSTO2 or GSTO1 or GSTP1

2. 1,2-dibromoethane,NADPH:oxygen oxidoreductase (RH-hydroxylating or -epoxidizing) (MNXR17157_i), EC 1.14.14.1
   H(+) + H2O + NADP(+) + 2-Bromoacetaldehyde + bromide ⇌ H(+) + dioxygen + NADPH + 1,2-dibromoethane  (intracellular)
   Genes: LOC678688

3. 1,2-dibromoethane:glutathione ethylenetransferase (episulfonium-forming) (MNXR60364_i), EC 2.5.1.18
   2 H(+) + 2 bromide + Glutathione episulfonium ion ⇌ H(+) + glutathione + 1,2-dibromoethane  (intracellular)
   Genes: GSTM5 or MGST3 or MGST2 or LOC699679 or GSTM4 or GSTM2 or GSTM1 or GSTT2B or GSTM3 or GSTT1 or MGST1 or GSTK1 or LOC706634 or GSTA2 or GSTA1 or LOC709417 or GSTA3 or GSTA4 or LOC711229 or GSTO2 or GSTO1 or GSTP1

4. trichloroethene:glutathione S-(1,2-dichlorovinyl)transferase (MNXR42557_i), EC 2.5.1.18
   H(+) + Cl(-) + DCVG ⇌ trichloroethene + glutathione  (intracellular)
   Genes: GSTM5 or MGST3 or MGST2 or LOC699679 or GSTM4 or GSTM2 or GSTM1 or GSTT2B or GSTM3 or GSTT1 or MGST1 or GSTK1 or LOC706634 or GSTA2 or GSTA1 or LOC709417 or GSTA3 or GSTA4 or LOC711229 or GSTO2 or GSTO1 or GSTP1

5. trichloroethene, NADPH:oxygen oxidoreductase (RH-hydroxylating or -epoxidizing) (MNXR17147_i), EC 1.14.14.1
   H2O + NADP(+) + trichloroacetaldehyde ⇌ H(+) + trichloroethene + dioxygen + NADPH  (intracellular)
   Genes: CYP2B6 or LOC678688 or CYP2F1

6. trichloroethene, NADPH:oxygen oxidoreductase (RH-hydroxylating or -epoxidizing) (MNXR17146_i), EC 1.14.13.25, 1.14.14.1
   H2O + trichloroepoxyethane + NADP(+) ⇌ H(+) + trichloroethene + dioxygen + NADPH  (intracellular)
   Genes: CYP2B6 or LOC678688 or CYP2F1

7. Trichloroethanol, NADPH:oxygen oxidoreductase (RH-hydroxylating or -epoxidizing) (MNXR17155_i), EC 1.14.14.1
   2 H(+) + H2O + trichloroacetate + NADP(+) ⇌ 2,2,2-trichloroethanol + dioxygen + NADPH  (intracellular)
   Genes: CYP2B6 or LOC678688 or CYP2F1

8. UDP-glucuronate beta-D-glucuronosyltransferase (MNXR60363_i), EC 2.4.1.17
   H(+) + UDP + Urochloralic acid ⇌ 2,2,2-trichloroethanol + UDP-alpha-D-glucuronate(3-)  (intracellular)
   Genes: UGT2B33 or UGT2B33 or UGT1A1 or UGT2B9*2 or UGT2B4 or LOC709234 or UGT2A3 or LOC710412

9. trichloroethanol:NAD+ oxidoreductase (MNXR17153_i), EC 1.1.1.1
   H2O + 2,2,2-trichloroethanol + NAD(+) ⇌ H(+) + NADH(2-) + chloral hydrate  (intracellular)
   Genes: LOC697703 or ADH5 or ADH4 or ADH6 or ADH1A2 or ADH1B or ADH7 or ADH1C

10. Chloral:NAD(P)+ oxidoreductase (MNXR17152_i), EC 1.2.1.5
   H(+) + H(+) + NADH(2-) + trichloroacetate ⇌ chloral hydrate + NAD(+)  (intracellular)
   Genes: ALDH1A3 or ALDH3A1 or ALDH3B1 or ALDH3B2

11. R09426 (MNXR61142_i), EC 2.4.1.17
   H(+) + 4-(Methylnitrosamino)-1-(3-pyridyl)-1-butanol glucuronide + UDP ⇌ 4-(Methylnitrosamino)-1-(3-pyridyl)-1-butanol + UDP-alpha-D-glucuronate(3-)  (intracellular)
   Genes: UGT2B33 or UGT2B33 or UGT1A1 or UGT2B9*2 or UGT2B4 or LOC709234 or UGT2A3 or LOC710412

12. carbonyl reductase (MNXR12177_i), EC 1.1.1.146, 1.1.1.184, 1.3.1.20
   H(+) + 4-(N-nitrosomethylamino)-1-(3-pyridyl)butan-1-one + NADPH ⇌ 4-(Methylnitrosamino)-1-(3-pyridyl)-1-butanol + NADP(+)  (intracellular)
   Genes: HSD11B1 or CBR3 or CBR1

13. R09427 (MNXR61143_i), EC 2.4.1.17
   UDP + NNAL-N-glucuronide ⇌ 4-(Methylnitrosamino)-1-(3-pyridyl)-1-butanol + UDP-alpha-D-glucuronate(3-)  (intracellular)
   Genes: UGT2B33 or UGT2B33 or UGT1A1 or UGT2B9*2 or UGT2B4 or LOC709234 or UGT2A3 or LOC710412

14. R09424 (MNXR18869_i)
   H2O + NADP(+) + 1-(Methylnitrosoamino)-4-(3-pyridinyl)-1,4-butanediol ⇌ H(+) + dioxygen + 4-(Methylnitrosamino)-1-(3-pyridyl)-1-butanol + NADPH  (intracellular)
   Genes: CYP2A24 or CYP2A23 or CYP2A28P

15. R09425 (MNXR18870_i)
   H(+) + dioxygen + 4-(Methylnitrosamino)-1-(3-pyridyl)-1-butanol + NADPH ⇌ alpha-[3-[(Hydroxymethyl)nitrosoamino]propyl]-3-pyridinemethanol + H2O + NADP(+)  (intracellular)
   Genes: CYP2A24 or CYP2A23 or CYP2A28P

16. 1,1-dichloroethylene, NADPH:oxygen oxidoreductase (RH-hydroxylating or -epoxidizing) (MNXR17137_i), EC 1.14.14.1
   H2O + NADP(+) + 1,1-Dichloroethylene epoxide ⇌ H(+) + dioxygen + 1,1-dichloroethene + NADPH  (intracellular)
   Genes: LOC678688 or CYP2F1

17. 1,1-dichloroethylene, NADPH:oxygen oxidoreductase (RH-hydroxylating or -epoxidizing) (MNXR17136_i), EC 1.14.14.1
   H2O + NADP(+) + 2,2-Dichloroacetaldehyde ⇌ H(+) + dioxygen + 1,1-dichloroethene + NADPH  (intracellular)
   Genes: LOC678688 or CYP2F1

18. 1,1-dichloroethylene, NADPH:oxygen oxidoreductase (RH-hydroxylating or -epoxidizing) (MNXR17138_i), EC 1.14.14.1
   H2O + NADP(+) + Chloroacetyl chloride ⇌ H(+) + dioxygen + 1,1-dichloroethene + NADPH  (intracellular)
   Genes: LOC678688 or CYP2F1

19. 4-bromophenol, NADPH:oxygen oxidoreductase (RH-hydroxylating or -epoxidizing) (MNXR60362_i), EC 1.14.14.1
   H(+) + H2O + NADP(+) + 4-Bromophenol-2,3-epoxide ⇌ H(+) + dioxygen + NADPH + 4-Bromophenol  (intracellular)
   Genes: LOC678688

20. bromobenzene, NADPH:oxygen oxidoreductase (RH-hydroxylating or -epoxidizing) (MNXR17114_i), EC 1.14.14.1
   H2O + Bromobenzene-3,4-oxide + NADP(+) ⇌ H(+) + dioxygen + NADPH + bromobenzene  (intracellular)
   Genes: CYP2B6 or LOC678688

21. bromobenzene, NADPH:oxygen oxidoreductase (RH-hydroxylating or -epoxidizing) (MNXR17116_i), EC 1.14.14.1
   H2O + Bromobenzene-2,3-oxide + NADP(+) ⇌ H(+) + dioxygen + NADPH + bromobenzene  (intracellular)
   Genes: CYP2B6 or LOC678688

22. 1-nitronaphthalene, NADPH:oxygen oxidoreductase (RH-hydroxylating or -epoxidizing) (MNXR17077_i), EC 1.14.14.1
   H2O + 1-Nitronaphthalene-5,6-oxide + NADP(+) ⇌ H(+) + dioxygen + 1-nitronaphthalene + NADPH  (intracellular)
   Genes: CYP2B6 or LOC678688 or CYP1A1 or CYP2F1

23. 1-nitronaphthalene, NADPH:oxygen oxidoreductase (RH-hydroxylating or -epoxidizing) (MNXR17076_i), EC 1.14.14.1
   H2O + NADP(+) + 1-Nitronaphthalene-7,8-oxide ⇌ H(+) + dioxygen + 1-nitronaphthalene + NADPH  (intracellular)
   Genes: CYP2B6 or LOC678688 or CYP1A1 or CYP2F1

24. R09404 (MNXR61134_i), EC 1.14.14.1
   H(+) + aflatoxin B1 + dioxygen + NADPH ⇌ Aflatoxin Q1 + H2O + NADP(+)  (intracellular)
   Genes: CYP3A7 or CYP3A4 or CYP3A5 or CYP3A43

25. R09406 (MNXR18852_i), EC 1.14.14.1
   H(+) + Aflatoxin M1 + dioxygen + NADPH ⇌ Aflatoxin-M1-8,9-epoxide + H2O + NADP(+)  (intracellular)
   Genes: CYP2A24 or CYP2A23 or CYP2A28P

26. R09408 (MNXR61137_i), EC 1.14.14.1
   H2O + NADP(+) + aflatoxin B1 exo-8,9-epoxide ⇌ H(+) + aflatoxin B1 + dioxygen + NADPH  (intracellular)
   Genes: CYP3A7 or CYP3A4 or CYP2A24 or CYP2A23 or CYP3A5 or CYP2A28P or CYP3A43

27. benzo[a]pyrene-7,8-diol, NADPH:oxygen oxidoreductase (RH-hydroxylating or -epoxidizing) (MNXR17133_i), EC 1.14.14.1
   H(+) + dioxygen + Benzo[a]pyrene-7,8-diol + NADPH ⇌ benzo[a]pyrene diol epoxide I + H2O + NADP(+)  (intracellular)
   Genes: CYP3A7 or CYP2C76 or CYP3A4 or CYP2C8 or CYP2C18 or CYP3A5 or CYP1A1 or LOC701855 or CYP3A43 or CYP1B1

28. 9-hydroxybenzo[a]pyrene, NADPH:oxygen oxidoreductase (RH-hydroxylating or -epoxidizing) (MNXR17135_i), EC 1.14.14.1
   H(+) + dioxygen + NADPH + 9-Hydroxybenzo[a]pyrene ⇌ 9-Hydroxybenzo[a]pyrene-4,5-oxide + H2O + NADP(+)  (intracellular)
   Genes: CYP3A7 or CYP2C76 or CYP3A4 or CYP2C8 or CYP2C18 or CYP3A5 or CYP1A1 or LOC701855 or CYP3A43 or CYP1B1

29. Benzpyrene, NADPH:oxygen oxidoreductase (RH-hydroxylating or -epoxidizing) (MNXR17127_i), EC 1.14.14.1
   H2O + NADP(+) + Benzo[a]pyrene-9,10-oxide ⇌ H(+) + benzo[a]pyrene + dioxygen + NADPH  (intracellular)
   Genes: CYP3A7 or CYP2C76 or CYP3A4 or CYP2C8 or CYP2C18 or CYP3A5 or CYP1A1 or LOC701855 or CYP3A43 or CYP1B1

30. Benzpyrene,NADPH:oxygen oxidoreductase (RH-hydroxylating or -epoxidizing) (MNXR17128_i), EC 1.14.14.1
   H2O + NADP(+) + Benzo[a]pyrene-7,8-oxide ⇌ H(+) + benzo[a]pyrene + dioxygen + NADPH  (intracellular)
   Genes: CYP3A7 or CYP2C76 or CYP3A4 or CYP2C8 or CYP2C18 or CYP3A5 or CYP1A1 or LOC701855 or CYP3A43 or CYP1B1

31. Benzpyrene,NADPH:oxygen oxidoreductase (RH-hydroxylating or -epoxidizing) (MNXR17129_i), EC 1.14.14.1
   H2O + NADP(+) + Benzo[a]pyrene-4,5-oxide ⇌ H(+) + benzo[a]pyrene + dioxygen + NADPH  (intracellular)
   Genes: CYP3A7 or CYP2C76 or CYP3A4 or CYP2C8 or CYP2C18 or CYP3A5 or CYP1A1 or LOC701855 or CYP3A43 or CYP1B1

32. R09416 (MNXR18862_i), EC 1.14.14.1
   H2O + NADP(+) + 1a,11b-Dihydro-4,9-dimethylbenz[a]anthra[3,4-b]oxirene ⇌ H(+) + dioxygen + NADPH + 7,12-dimethyltetraphene  (intracellular)
   Genes: CYP1B1

33. R09441 (MNXR18886_i), EC 1.14.14.1
   H(+) + dioxygen + NADPH + 7,12-dimethyltetraphene ⇌ 7-Hydroxymethyl-12-methylbenz[a]anthracene + H2O + NADP(+)  (intracellular)
   Genes: CYP2B6 or CYP1A1

34. 3'-phosphoadenylyl-sulfate:7-hydroxymethyl-12-methylbenz[a]anthracene sulfotransferase (MNXR61148_i), EC 2.8.2.14
   H(+) + 7-Hydroxymethyl-12-methylbenz[a]anthracene sulfate + adenosine 3',5'-bisphosphate ⇌ 7-Hydroxymethyl-12-methylbenz[a]anthracene + 3'-phosphoadenosine-5'-phosphosulfate  (intracellular)
   Genes: SULT2A1

35. R09442 (MNXR18887_i), EC 1.14.14.1
   H(+) + dioxygen + NADPH + 7,12-dimethyltetraphene ⇌ 7,12-Dimethylbenz[a]anthracene 5,6-oxide + H2O + NADP(+)  (intracellular)
   Genes: CYP1A1 or CYP1B1

36. microsomal epoxide hydrolase (MNXR18888_i), EC 3.3.2.9
   7,12-Dimethylbenz[a]anthracene 5,6-oxide + H2O ⇌ trans-5,6-Dihydro-5,6-dihydroxy-7,12-dimethylbenz[a]anthracene  (intracellular)
   Genes: EPHX1

37. R09418 (MNXR18864_i), EC 1.14.14.1
   H(+) + trans-3,4-Dihydro-3,4-dihydroxy-7,12-dimethylbenz[a]anthracene + dioxygen + NADPH ⇌ (1aalpha,2beta,3alpha,11calpha)-1a,2,3,11c-Tetrahydro-6,11-dimethylbenzo[6,7]phenanthro[3,4-b]oxirene-2,3-diol + H2O + NADP(+)  (intracellular)
   Genes: CYP1A1 or CYP1B1

38. 1,2-Dihydronaphthalene-1,2-diol dehydrogenase (MNXR17070_i), EC 1.3.1.20
   H(+) + NADPH + naphthalene-1,2-diol ⇌ (1R,2S)-1,2-dihydronaphthalene-1,2-diol + NADP(+)  (intracellular)
   Genes: DHDH

39. (1R,2S)-naphthalene 1,2-oxide hydrolase (MNXR17068_i), EC 3.3.2.9
   H2O + (1R,2S)-naphthalene 1,2-oxide ⇌ (1R,2S)-1,2-dihydronaphthalene-1,2-diol  (intracellular)
   Genes: EPHX1

40. (1S,2R)-naphthalene 1,2-oxide hydrolase (MNXR17069_i), EC 3.3.2.9
   H2O + (1S,2R)-Naphthalene 1,2-oxide ⇌ (1R,2S)-1,2-dihydronaphthalene-1,2-diol  (intracellular)
   Genes: EPHX1

41. naphthalene, NADPH:oxygen oxidoreductase (RH-hydroxylating or -epoxidizing) (MNXR17055_i), EC 1.14.14.1
   H2O + (1R,2S)-naphthalene 1,2-oxide + NADP(+) ⇌ H(+) + naphthalene + dioxygen + NADPH  (intracellular)
   Genes: CYP2B6 or LOC678688 or CYP1A1 or CYP2F1

42. Naphthalene, NADPH:oxygen oxidoreductase (RH-hydroxylating or -epoxidizing) (MNXR17056_i), EC 1.14.14.1
   H2O + (1S,2R)-Naphthalene 1,2-oxide + NADP(+) ⇌ H(+) + naphthalene + dioxygen + NADPH  (intracellular)
   Genes: CYP2B6 or LOC678688 or CYP1A1 or CYP2F1

43. R09421 (MNXR18866_i), EC 1.14.14.1
   H(+) + dioxygen + 4-(N-nitrosomethylamino)-1-(3-pyridyl)butan-1-one + NADPH ⇌ 4-[(Hydroxymethyl)nitrosoamino]-1-(3-pyridinyl)-1-butanone + H2O + NADP(+)  (intracellular)
   Genes: LOC678688 or CYP2A24 or CYP2A23 or LOC678691 or CYP2A28P

44. R09423 (MNXR18868_i)
   H(+) + dioxygen + 4-(N-nitrosomethylamino)-1-(3-pyridyl)butan-1-one + NADPH ⇌ 4-Hydroxy-4-(methylnitrosoamino)-1-(3-pyridinyl)-1-butanone + H2O + NADP(+)  (intracellular)
   Genes: LOC678688 or CYP2A24 or CYP2A23 or LOC678691 or CYP2A28P

45. 2,3-dihydro-2-S-glutathionyl-3-hydroxy bromobenzene glutathione-lyase (epoxide-forming) (MNXR42537_i), EC 2.5.1.18
   Bromobenzene-2,3-oxide + glutathione ⇌ 2,3-Dihydro-2-S-glutathionyl-3-hydroxy bromobenzene  (intracellular)
   Genes: GSTM5 or MGST3 or MGST2 or LOC699679 or GSTM4 or GSTM2 or GSTM1 or GSTT2B or GSTM3 or GSTT1 or MGST1 or GSTK1 or LOC706634 or GSTA2 or GSTA1 or LOC709417 or GSTA3 or GSTA4 or LOC711229 or GSTO2 or GSTO1 or GSTP1

46. 1,1-dichloroethylene-epoxide:glutathione S-(chloroepoxyethyl)transferase [2-(S-glutathionyl)acetyl-chloride-forming] (MNXR42551_i), EC 2.5.1.18
   H(+) + Cl(-) + 2-(S-Glutathionyl)acetyl chloride ⇌ glutathione + 1,1-Dichloroethylene epoxide  (intracellular)
   Genes: GSTM5 or MGST3 or MGST2 or LOC699679 or GSTM4 or GSTM2 or GSTM1 or GSTT2B or GSTM3 or GSTT1 or MGST1 or GSTK1 or LOC706634 or GSTA2 or GSTA1 or LOC709417 or GSTA3 or GSTA4 or LOC711229 or GSTO2 or GSTO1 or GSTP1

47. S-(2,2-dichloro-1-hydroxy)ethyl-glutathione 2,2-dichloroacetaldehyde-lyase (glutathione-forming) (MNXR42550_i), EC 2.5.1.18
   2,2-Dichloroacetaldehyde + glutathione ⇌ S-(2,2-Dichloro-1-hydroxy)ethyl glutathione  (intracellular)
   Genes: GSTM5 or MGST3 or MGST2 or LOC699679 or GSTM4 or GSTM2 or GSTM1 or GSTT2B or GSTM3 or GSTT1 or MGST1 or GSTK1 or LOC706634 or GSTA2 or GSTA1 or LOC709417 or GSTA3 or GSTA4 or LOC711229 or GSTO2 or GSTO1 or GSTP1

48. chloroacetyl-chloride:glutathione S-chloroacetyltransferase (MNXR42552_i), EC 2.5.1.18
   H(+) + Cl(-) + S-(2-Chloroacetyl)glutathione ⇌ Chloroacetyl chloride + glutathione  (intracellular)
   Genes: GSTM5 or MGST3 or MGST2 or LOC699679 or GSTM4 or GSTM2 or GSTM1 or GSTT2B or GSTM3 or GSTT1 or MGST1 or GSTK1 or LOC706634 or GSTA2 or GSTA1 or LOC709417 or GSTA3 or GSTA4 or LOC711229 or GSTO2 or GSTO1 or GSTP1

49. 2-(S-glutathionyl)acetyl-chloride:glutathione 2-(S-glutathionyl)acetyltransferase (MNXR44005_i), EC 2.5.1.18
   H(+) + Cl(-) + 2-(S-Glutathionyl)acetyl glutathione ⇌ glutathione + 2-(S-Glutathionyl)acetyl chloride  (intracellular)
   Genes: GSTM5 or MGST3 or MGST2 or LOC699679 or GSTM4 or GSTM2 or GSTM1 or GSTT2B or GSTM3 or GSTT1 or MGST1 or GSTK1 or LOC706634 or GSTA2 or GSTA1 or LOC709417 or GSTA3 or GSTA4 or LOC711229 or GSTO2 or GSTO1 or GSTP1

50. 3,4-dihydro-3-hydroxy-4-S-glutathionyl bromobenzene glutathione-lyase (epoxide-forming) (MNXR42536_i), EC 2.5.1.18
   Bromobenzene-3,4-oxide + glutathione ⇌ 3,4-Dihydro-3-hydroxy-4-S-glutathionyl bromobenzene  (intracellular)
   Genes: GSTM5 or MGST3 or MGST2 or LOC699679 or GSTM4 or GSTM2 or GSTM1 or GSTT2B or GSTM3 or GSTT1 or MGST1 or GSTK1 or LOC706634 or GSTA2 or GSTA1 or LOC709417 or GSTA3 or GSTA4 or LOC711229 or GSTO2 or GSTO1 or GSTP1

51. 1-nitro-7-glutathionyl-8-hydroxy-7,8-dihydronaphthalene glutathione-lyase (epoxide-forming) (MNXR42507_i), EC 2.5.1.18
   1-Nitronaphthalene-7,8-oxide + glutathione ⇌ 1-Nitro-7-glutathionyl-8-hydroxy-7,8-dihydronaphthalene  (intracellular)
   Genes: GSTM5 or MGST3 or MGST2 or LOC699679 or GSTM4 or GSTM2 or GSTM1 or GSTT2B or GSTM3 or GSTT1 or MGST1 or GSTK1 or LOC706634 or GSTA2 or GSTA1 or LOC709417 or GSTA3 or GSTA4 or LOC711229 or GSTO2 or GSTO1 or GSTP1

52. 1-nitro-7-hydroxy-8-glutathionyl-7,8-dihydronaphthalene glutathione-lyase (epoxide-forming) (MNXR42506_i), EC 2.5.1.18
   1-Nitronaphthalene-7,8-oxide + glutathione ⇌ 1-Nitro-7-hydroxy-8-glutathionyl-7,8-dihydronaphthalene  (intracellular)
   Genes: GSTM5 or MGST3 or MGST2 or LOC699679 or GSTM4 or GSTM2 or GSTM1 or GSTT2B or GSTM3 or GSTT1 or MGST1 or GSTK1 or LOC706634 or GSTA2 or GSTA1 or LOC709417 or GSTA3 or GSTA4 or LOC711229 or GSTO2 or GSTO1 or GSTP1

53. 1-nitro-5-hydroxy-6-glutathionyl-5,6-dihydronaphthalene glutathione-lyase (epoxide-forming) (MNXR42508_i), EC 2.5.1.18
   1-Nitronaphthalene-5,6-oxide + glutathione ⇌ 1-Nitro-5-hydroxy-6-glutathionyl-5,6-dihydronaphthalene  (intracellular)
   Genes: GSTM5 or MGST3 or MGST2 or LOC699679 or GSTM4 or GSTM2 or GSTM1 or GSTT2B or GSTM3 or GSTT1 or MGST1 or GSTK1 or LOC706634 or GSTA2 or GSTA1 or LOC709417 or GSTA3 or GSTA4 or LOC711229 or GSTO2 or GSTO1 or GSTP1

54. 1-nitro-5-glutathionyl-6-hydroxy-5,6-dihydronaphthalene glutathione-lyase (epoxide-forming) (MNXR42509_i), EC 2.5.1.18
   1-Nitronaphthalene-5,6-oxide + glutathione ⇌ 1-Nitro-5-glutathionyl-6-hydroxy-5,6-dihydronaphthalene  (intracellular)
   Genes: GSTM5 or MGST3 or MGST2 or LOC699679 or GSTM4 or GSTM2 or GSTM1 or GSTT2B or GSTM3 or GSTT1 or MGST1 or GSTK1 or LOC706634 or GSTA2 or GSTA1 or LOC709417 or GSTA3 or GSTA4 or LOC711229 or GSTO2 or GSTO1 or GSTP1

55. glutathione-S-transferase (MNXR61138_i), EC 2.5.1.18
   glutathione + aflatoxin B1 exo-8,9-epoxide ⇌ Aflatoxin B1exo-8,9-epoxide-GSH  (intracellular)
   Genes: GSTM5 or MGST3 or MGST2 or LOC699679 or GSTM4 or GSTM2 or GSTM1 or GSTT2B or GSTM3 or GSTT1 or MGST1 or GSTK1 or LOC706634 or GSTA2 or GSTA1 or LOC709417 or GSTA3 or GSTA4 or LOC711229 or GSTO2 or GSTO1 or GSTP1

56. 7,8-dihydro-7-hydroxy-8-S-glutathionyl-benzo[a]pyrene hydrolase (MNXR42544_i), EC 2.5.1.18
   H2O + 7,8-Dihydro-7-hydroxy-8-S-glutathionyl-benzo[a]pyrene ⇌ Benzo[a]pyrene-7,8-diol + glutathione  (intracellular)
   Genes: GSTM5 or MGST3 or MGST2 or LOC699679 or GSTM4 or GSTM2 or GSTM1 or GSTT2B or GSTM3 or GSTT1 or MGST1 or GSTK1 or LOC706634 or GSTA2 or GSTA1 or LOC709417 or GSTA3 or GSTA4 or LOC711229 or GSTO2 or GSTO1 or GSTP1

57. benzo[a]pyrene-7,8-oxide hydrolase (MNXR17130_i), EC 3.3.2.9
   H2O + Benzo[a]pyrene-7,8-oxide ⇌ Benzo[a]pyrene-7,8-diol  (intracellular)
   Genes: EPHX1

58. 4,5-dihydro-4-hydroxy-5-S-glutathionyl-benzo[a]pyrene glutathione-lyase (epoxide-forming) (MNXR42543_i), EC 2.5.1.18
   glutathione + Benzo[a]pyrene-4,5-oxide ⇌ 4,5-Dihydro-4-hydroxy-5-S-glutathionyl-benzo[a]pyrene  (intracellular)
   Genes: GSTM5 or MGST3 or MGST2 or LOC699679 or GSTM4 or GSTM2 or GSTM1 or GSTT2B or GSTM3 or GSTT1 or MGST1 or GSTK1 or LOC706634 or GSTA2 or GSTA1 or LOC709417 or GSTA3 or GSTA4 or LOC711229 or GSTO2 or GSTO1 or GSTP1

59. (1S)-hydroxy-(2S)-glutathionyl-1,2-dihydronaphthalene glutathione-lyase (epoxide-forming) (MNXR42496_i), EC 2.5.1.18
   (1S,2R)-Naphthalene 1,2-oxide + glutathione ⇌ (1S)-Hydroxy-(2S)-glutathionyl-1,2-dihydronaphthalene  (intracellular)
   Genes: GSTM5 or MGST3 or MGST2 or LOC699679 or GSTM4 or GSTM2 or GSTM1 or GSTT2B or GSTM3 or GSTT1 or MGST1 or GSTK1 or LOC706634 or GSTA2 or GSTA1 or LOC709417 or GSTA3 or GSTA4 or LOC711229 or GSTO2 or GSTO1 or GSTP1

60. (1R)-glutathionyl-(2R)-hydroxy-1,2-dihydronaphthalene glutathione-lyase (epoxide-forming) (MNXR42495_i), EC 2.5.1.18
   (1S,2R)-Naphthalene 1,2-oxide + glutathione ⇌ (1R)-Glutathionyl-(2R)-hydroxy-1,2-dihydronaphthalene  (intracellular)
   Genes: GSTM5 or MGST3 or MGST2 or LOC699679 or GSTM4 or GSTM2 or GSTM1 or GSTT2B or GSTM3 or GSTT1 or MGST1 or GSTK1 or LOC706634 or GSTA2 or GSTA1 or LOC709417 or GSTA3 or GSTA4 or LOC711229 or GSTO2 or GSTO1 or GSTP1

61. (1R)-hydroxy-(2R)-glutathionyl-1,2-dihydronaphthalene glutathione-lyase (epoxide-forming) (MNXR42494_i), EC 2.5.1.18
   (1R,2S)-naphthalene 1,2-oxide + glutathione ⇌ (1R)-Hydroxy-(2R)-glutathionyl-1,2-dihydronaphthalene  (intracellular)
   Genes: GSTM5 or MGST3 or MGST2 or LOC699679 or GSTM4 or GSTM2 or GSTM1 or GSTT2B or GSTM3 or GSTT1 or MGST1 or GSTK1 or LOC706634 or GSTA2 or GSTA1 or LOC709417 or GSTA3 or GSTA4 or LOC711229 or GSTO2 or GSTO1 or GSTP1

62. bromobenzene-3,4-oxide hydrolase (MNXR17119_i), EC 3.3.2.9
   H2O + Bromobenzene-3,4-oxide ⇌ Bromobenzene-3,4-dihydrodiol  (intracellular)
   Genes: EPHX1

63. bromobenzene-2,3-oxide hydrolase (MNXR17120_i), EC 3.3.2.9
   H2O + Bromobenzene-2,3-oxide ⇌ Bromobenzene-2,3-dihydrodiol  (intracellular)
   Genes: EPHX1

64. 1-nitronaphthalene-5,6-oxide hydrolase (MNXR17082_i), EC 3.3.2.9
   H2O + 1-Nitronaphthalene-5,6-oxide ⇌ 1-Nitro-5,6-dihydroxy-dihydronaphthalene  (intracellular)
   Genes: EPHX1

65. epoxide hydrolase (MNXR61139_i), EC 3.3.2.9
   H2O + aflatoxin B1 exo-8,9-epoxide ⇌ aflatoxin B1 8,9-dihydrodiol  (intracellular)
   Genes: EPHX1

66. R09412 (MNXR18858_i)
   Aflatoxin B1 dialdehyde ⇌ 1,2,3,4-Tetrahydro-alpha,7-dihydroxy-beta-(hydroxymethyl)-9-methoxy-3,4-dioxocyclopenta[c][1]benzopyran-6-propanal  (intracellular)
   Genes: AKR7A2 or LOC715583 or LOC715623

67. R09414 (MNXR18860_i)
   6-[2,3-Dihydroxy-1-(hydroxymethyl)propyl]-1,2-dihydro-7-hydroxy-9-methoxy-cyclopenta[c][1]benzopyran-3,4-dione ⇌ 1,2,3,4-Tetrahydro-alpha,7-dihydroxy-beta-(hydroxymethyl)-9-methoxy-3,4-dioxocyclopenta[c][1]benzopyran-6-propanal  (intracellular)
   Genes: AKR7A2 or LOC715583 or LOC715623

68. R09413 (MNXR18859_i)
   Aflatoxin B1 dialdehyde ⇌ alpha-(1,2-Dihydroxyethyl)-1,2,3,4-tetrahydro-7-hydroxy-9-methoxy-3,4-dioxocyclopenta[c][1]benzopyran-6-acetaldehyde  (intracellular)
   Genes: AKR7A2 or LOC715583 or LOC715623

69. R09415 (MNXR18861_i)
   6-[2,3-Dihydroxy-1-(hydroxymethyl)propyl]-1,2-dihydro-7-hydroxy-9-methoxy-cyclopenta[c][1]benzopyran-3,4-dione ⇌ alpha-(1,2-Dihydroxyethyl)-1,2,3,4-tetrahydro-7-hydroxy-9-methoxy-3,4-dioxocyclopenta[c][1]benzopyran-6-acetaldehyde  (intracellular)
   Genes: AKR7A2 or LOC715583 or LOC715623

70. microsomal epoxide hydrolase (MNXR18863_i), EC 3.3.2.9
   H2O + 1a,11b-Dihydro-4,9-dimethylbenz[a]anthra[3,4-b]oxirene ⇌ trans-3,4-Dihydro-3,4-dihydroxy-7,12-dimethylbenz[a]anthracene  (intracellular)
   Genes: EPHX1

Genes: CYP2B6, LOC678688, CYP2F1, GSTM5, MGST3, MGST2, LOC699679, GSTM4, GSTM2, GSTM1, GSTT2B, GSTM3, GSTT1, MGST1, GSTK1, LOC706634, GSTA2, GSTA1, LOC709417, GSTA3, GSTA4, LOC711229, GSTO2, GSTO1, GSTP1, UGT2B33, UGT1A1, UGT2B9*2, UGT2B4, LOC709234, UGT2A3, LOC710412, ALDH1A3, ALDH3A1, ALDH3B1, ALDH3B2, LOC697703, ADH5, ADH4, ADH6, ADH1A2, ADH1B, ADH7, ADH1C, EPHX1, CYP1A1, CYP3A7, CYP3A4, CYP3A5, CYP3A43, CYP2A24, CYP2A23, CYP2A28P, AKR7A2, LOC715583, LOC715623, CYP2C76, CYP2C8, CYP2C18, LOC701855, CYP1B1, SULT2A1, DHDH, HSD11B1, CBR3, CBR1, LOC678691